# Carbon metabolism - Agromyces marinus
KEGG pathway amau01200
Organism: Agromyces marinus (Prokaryotes > Bacteria > Actinomycetota > Agromyces)
The steps and any description are KEGG's general ones. This genome's genes are matched to them by orthology.
Only part of this genome's gene assignments is listed here.
Class: Pathway map

## Pentose phosphate pathway (Pentose phosphate cycle) (module M00004, complete in this genome)
1. beta-D-Glucose 6-phosphate => D-Glucono-1,5-lactone 6-phosphate. beta-D-Glucose 6-phosphate + NADP+ <=> D-Glucono-1,5-lactone 6-phosphate + NADPH + H+ (R02736, EC 1.1.1.363, 1.1.1.49). Catalysed by glucose-6-phosphate 1-dehydrogenase: zwf2 (DSM26151_15780). Alternatively: beta-D-Glucose 6-phosphate + NAD+ <=> D-Glucono-1,5-lactone 6-phosphate + NADH + H+ (R10907, EC 1.1.1.363). Catalysed by glucose-6-phosphate 1-dehydrogenase: zwf2.
2. D-Glucono-1,5-lactone 6-phosphate => 6-Phospho-D-gluconate. D-Glucono-1,5-lactone 6-phosphate + H2O <=> 6-Phospho-D-gluconate (R02035, EC 3.1.1.31). Catalysed by 6-phosphogluconolactonase: pgl_2 (DSM26151_15800).
3. 6-Phospho-D-gluconate => D-Ribulose 5-phosphate. 6-Phospho-D-gluconate + NADP+ <=> D-Ribulose 5-phosphate + CO2 + NADPH + H+ (R01528, EC 1.1.1.44). Catalysed by 6-phosphogluconate dehydrogenase: gnd (DSM26151_20630). Alternatively: 6-Phospho-D-gluconate + NAD+ <=> D-Ribulose 5-phosphate + CO2 + NADH + H+ (R10221, EC 1.1.1.343). Catalysed by 6-phosphogluconate dehydrogenase: gnd.
4. D-Ribulose 5-phosphate <=> D-Xylulose 5-phosphate (R01529, EC 5.1.3.1). Catalysed by ribulose-phosphate 3-epimerase: rpe (DSM26151_16120).
5. From the product of step 3: D-Ribulose 5-phosphate <=> D-Ribose 5-phosphate. D-Ribose 5-phosphate <=> D-Ribulose 5-phosphate (R01056, EC 5.3.1.6). Catalysed by ribose 5-phosphate isomerase B: derI1 (DSM26151_02400), rpiB (DSM26151_16980).
6. D-Ribose 5-phosphate + D-Xylulose 5-phosphate <=> Sedoheptulose 7-phosphate + D-Glyceraldehyde 3-phosphate. Sedoheptulose 7-phosphate + D-Glyceraldehyde 3-phosphate <=> D-Ribose 5-phosphate + D-Xylulose 5-phosphate (R01641, EC 2.2.1.1). Catalysed by transketolase: tkt (DSM26151_15760).
7. Sedoheptulose 7-phosphate + D-Glyceraldehyde 3-phosphate <=> D-Erythrose 4-phosphate + D-Fructose 6-phosphate (R08575, EC 2.2.1.2). Catalysed by transaldolase: tal (DSM26151_15770).
8. D-Erythrose 4-phosphate + D-Xylulose 5-phosphate <=> D-Fructose 6-phosphate + D-Glyceraldehyde 3-phosphate. D-Fructose 6-phosphate + D-Glyceraldehyde 3-phosphate <=> D-Erythrose 4-phosphate + D-Xylulose 5-phosphate (R01067, EC 2.2.1.1). Catalysed by transketolase: tkt.
9. D-Fructose 6-phosphate <=> alpha-D-Glucose 6-phosphate. alpha-D-Glucose 6-phosphate <=> D-Fructose 6-phosphate (R13199, EC 5.3.1.9). Catalysed by glucose-6-phosphate isomerase: pgi (DSM26151_21590).
10. alpha-D-Glucose 6-phosphate <=> beta-D-Glucose 6-phosphate (R02739, EC 5.3.1.9). Catalysed by glucose-6-phosphate isomerase: pgi.

## Glycolysis (Embden-Meyerhof pathway), glucose => pyruvate (module M00001, complete in this genome)
1. alpha-D-Glucose => alpha-D-Glucose 6-phosphate. ATP + alpha-D-Glucose <=> ADP + alpha-D-Glucose 6-phosphate (R01786, EC 2.7.1.2). Catalysed by glucokinase: glkA_1 (DSM26151_00900), glkA_2 (DSM26151_12900), mak (DSM26151_22450). Alternatively: Polyphosphate + alpha-D-Glucose <=> Polyphosphate + alpha-D-Glucose 6-phosphate (R02189, EC 2.7.1.63). Catalysed by polyphosphate glucokinase: ppgK (DSM26151_14130).
2. alpha-D-Glucose 6-phosphate <=> D-Fructose 6-phosphate. Reaction R13199 (pgi), as in step 9 of module M00004.
3. D-Fructose 6-phosphate => D-Fructose 1,6-bisphosphate. ATP + D-Fructose 6-phosphate <=> ADP + D-Fructose 1,6-bisphosphate (R00756, EC 2.7.1.11). Catalysed by ATP-dependent phosphofructokinase / diphosphate-dependent phosphofructokinase: pfp (DSM26151_11020).
4. D-Fructose 1,6-bisphosphate <=> Glycerone phosphate + D-Glyceraldehyde 3-phosphate (R01068, EC 4.1.2.13). Catalysed by fructose-bisphosphate aldolase, class II: kbaY_1 (DSM26151_00880), kbaY_2 (DSM26151_02750), fba (DSM26151_20200).
5. Glycerone phosphate <=> D-Glyceraldehyde 3-phosphate. D-Glyceraldehyde 3-phosphate <=> Glycerone phosphate (R01015, EC 5.3.1.1). Catalysed by triosephosphate isomerase (TIM): lerI (DSM26151_02410), tpiA (DSM26151_15830).
6. D-Glyceraldehyde 3-phosphate <=> 3-Phospho-D-glyceroyl phosphate. D-Glyceraldehyde 3-phosphate + Orthophosphate + NAD+ <=> 3-Phospho-D-glyceroyl phosphate + NADH + H+ (R01061, EC 1.2.1.12). Catalysed by glyceraldehyde 3-phosphate dehydrogenase (phosphorylating): gap2_1 (DSM26151_08280), gap (DSM26151_15850), gap2_2 (DSM26151_25490).
7. 3-Phospho-D-glyceroyl phosphate <=> 3-Phospho-D-glycerate. ATP + 3-Phospho-D-glycerate <=> ADP + 3-Phospho-D-glyceroyl phosphate (R01512, EC 2.7.2.3). Catalysed by phosphoglycerate kinase: pgk (DSM26151_15840).
8. 3-Phospho-D-glycerate <=> 2-Phospho-D-glycerate. 2-Phospho-D-glycerate <=> 3-Phospho-D-glycerate (R01518, EC 5.4.2.11). Catalysed by 2,3-bisphosphoglycerate-dependent phosphoglycerate mutase: gpmA_3 (DSM26151_22000).
9. 2-Phospho-D-glycerate <=> Phosphoenolpyruvate. 2-Phospho-D-glycerate <=> Phosphoenolpyruvate + H2O (R00658, EC 4.2.1.11). Catalysed by enolase 1/2/3: eno (DSM26151_20510).
10. Phosphoenolpyruvate => Pyruvate. ATP + Pyruvate <=> ADP + Phosphoenolpyruvate (R00200, EC 2.7.1.40). Catalysed by pyruvate kinase: pyk (DSM26151_15980).

## Citrate cycle (TCA cycle, Krebs cycle) (module M00009, complete in this genome)
1. Acetyl-CoA + Oxaloacetate <=> Citrate. Citrate + CoA <=> Acetyl-CoA + H2O + Oxaloacetate (R00351, EC 2.3.3.1, 2.3.3.5). Catalysed by citrate synthase: gltA2 (DSM26151_19740); 2-methylcitrate synthase: gltA (DSM26151_01860).
2. Citrate => Isocitrate. Citrate <=> cis-Aconitate + H2O (R01325, EC 4.2.1.3). Catalysed by aconitate hydratase A / 2-methylisocitrate dehydratase: acnA (DSM26151_16760). Then: Isocitrate <=> cis-Aconitate + H2O (R01900, EC 4.2.1.3). Catalysed by aconitate hydratase A / 2-methylisocitrate dehydratase: acnA. Alternatively: Citrate <=> Isocitrate (R01324, EC 4.2.1.3). Catalysed by aconitate hydratase A / 2-methylisocitrate dehydratase: acnA.
3. Isocitrate => 2-Oxoglutarate. Isocitrate + NADP+ <=> Oxalosuccinate + NADPH + H+ (R01899, EC 1.1.1.42). Catalysed by isocitrate dehydrogenase: icd (DSM26151_22520). Then: Oxalosuccinate <=> 2-Oxoglutarate + CO2 (R00268, EC 1.1.1.42). Catalysed by isocitrate dehydrogenase: icd. Alternatively: Isocitrate + NADP+ <=> 2-Oxoglutarate + CO2 + NADPH + H+ (R00267, EC 1.1.1.42). Catalysed by isocitrate dehydrogenase: icd.
4. 2-Oxoglutarate + Enzyme N6-(lipoyl)lysine => [Dihydrolipoyllysine-residue succinyltransferase] S-succinyldihydrolipoyllysine. 2-Oxoglutarate + Thiamin diphosphate <=> 3-Carboxy-1-hydroxypropyl-ThPP + CO2 (R00621, EC 1.2.4.2). Catalysed by multifunctional 2-oxoglutarate metabolism enzyme: kgd (DSM26151_09670). Then: 3-Carboxy-1-hydroxypropyl-ThPP + Enzyme N6-(lipoyl)lysine <=> [Dihydrolipoyllysine-residue succinyltransferase] S-succinyldihydrolipoyllysine + Thiamin diphosphate (R03316, EC 1.2.4.2). Catalysed by multifunctional 2-oxoglutarate metabolism enzyme: kgd. Alternatively: 2-Oxoglutarate + Enzyme N6-(lipoyl)lysine <=> [Dihydrolipoyllysine-residue succinyltransferase] S-succinyldihydrolipoyllysine + CO2 (R01700, EC 1.2.4.2). Catalysed by multifunctional 2-oxoglutarate metabolism enzyme: kgd.
5. [Dihydrolipoyllysine-residue succinyltransferase] S-succinyldihydrolipoyllysine => Succinyl-CoA + Enzyme N6-(dihydrolipoyl)lysine. Succinyl-CoA + Enzyme N6-(dihydrolipoyl)lysine <=> CoA + [Dihydrolipoyllysine-residue succinyltransferase] S-succinyldihydrolipoyllysine (R02570, EC 2.3.1.61). Catalysed by multifunctional 2-oxoglutarate metabolism enzyme: kgd.
6. Enzyme N6-(dihydrolipoyl)lysine => Enzyme N6-(lipoyl)lysine. Enzyme N6-(dihydrolipoyl)lysine + NAD+ <=> Enzyme N6-(lipoyl)lysine + NADH + H+ (R07618, EC 1.8.1.4). Catalysed by dihydrolipoyl dehydrogenase: DSM26151_14260.
7. Succinyl-CoA <=> Succinate. ATP + Succinate + CoA <=> ADP + Orthophosphate + Succinyl-CoA (R00405, EC 6.2.1.5). Catalysed by succinyl-CoA synthetase alpha subunit: sucD (DSM26151_22770); succinyl-CoA synthetase beta subunit: sucC (DSM26151_22780).
8. Succinate <=> Fumarate. Quinone + Succinate <=> Hydroquinone + Fumarate (R02164, EC 1.3.5.1). Catalysed by succinate dehydrogenase flavoprotein subunit: sdhA_1 (DSM26151_05480), sdhA_2 (DSM26151_08560); succinate dehydrogenase iron-sulfur subunit: sdhB (DSM26151_08550); succinate dehydrogenase cytochrome b subunit: sdhC (DSM26151_08580).
9. Fumarate <=> (S)-Malate. (S)-Malate <=> Fumarate + H2O (R01082, EC 4.2.1.2). Catalysed by fumarate hydratase, class II: fumC (DSM26151_20270).
10. (S)-Malate => Oxaloacetate. (S)-Malate + NAD+ <=> Oxaloacetate + NADH + H+ (R00342, EC 1.1.1.37). Catalysed by malate dehydrogenase: mdh (DSM26151_24630). Alternatively: (S)-Malate + Quinone <=> Oxaloacetate + Hydroquinone (R00361, EC 1.1.5.4). Catalysed by malate dehydrogenase (quinone): mqo (DSM26151_07630).

## Methylcitrate cycle (module M00982, complete in this genome)
1. Oxaloacetate + Propanoyl-CoA <=> 2-Methylcitrate. 2-Methylcitrate + CoA <=> Propanoyl-CoA + Oxaloacetate + H2O (R00931, EC 2.3.3.5). Catalysed by 2-methylcitrate synthase: gltA.
2. 2-Methylcitrate => 2-Methyl-trans-aconitate. Reaction R11263.
3. 2-Methyl-trans-aconitate => (Z)-But-2-ene-1,2,3-tricarboxylate. Reaction R11264.
Alternative to steps 2-3: 2-Methylcitrate => (Z)-But-2-ene-1,2,3-tricarboxylate. 2-Methylcitrate <=> (Z)-But-2-ene-1,2,3-tricarboxylate + H2O (R04424, EC 4.2.1.79). Catalysed by 2-methylcitrate dehydratase: prpD2_1 (DSM26151_01840), prpD2_2 (DSM26151_07950).
4. (Z)-But-2-ene-1,2,3-tricarboxylate <=> (2S,3R)-3-Hydroxybutane-1,2,3-tricarboxylate. (2S,3R)-3-Hydroxybutane-1,2,3-tricarboxylate <=> (Z)-But-2-ene-1,2,3-tricarboxylate + H2O (R04425, EC 4.2.1.99). Catalysed by aconitate hydratase A / 2-methylisocitrate dehydratase: acnA.
5. (2S,3R)-3-Hydroxybutane-1,2,3-tricarboxylate <=> Succinate. (2S,3R)-3-Hydroxybutane-1,2,3-tricarboxylate <=> Pyruvate + Succinate (R00409, EC 4.1.3.30). Catalysed by isocitrate/methylisocitrate lyase: icl (DSM26151_04920); methylisocitrate lyase: mmgF (DSM26151_07960).
6. Succinate <=> Fumarate. Reaction R02164 (sdhA_1, sdhA_2, sdhB, sdhC), as in step 8 of module M00009.
7. Fumarate <=> (S)-Malate. Reaction R01082 (fumC), as in step 9 of module M00009.
8. (S)-Malate => Oxaloacetate. Reaction R00342 (mdh), as in step 10 of module M00009. Alternatively: Reaction R00361 (mqo), as in step 10 of module M00009.

## Glyoxylate cycle (module M00012, complete in this genome)
1. Acetyl-CoA + Oxaloacetate <=> Citrate. Reaction R00351 (gltA2, gltA), as in step 1 of module M00009.
2. Citrate => cis-Aconitate. Reaction R01325 (acnA), as in step 2 of module M00009.
3. cis-Aconitate => Isocitrate. Reaction R01900 (acnA), as in step 2 of module M00009.
4. Isocitrate => Glyoxylate. Isocitrate <=> Succinate + Glyoxylate (R00479, EC 4.1.3.1). Catalysed by isocitrate/methylisocitrate lyase: icl.
5. Acetyl-CoA + Glyoxylate <=> (S)-Malate. (S)-Malate + CoA <=> Acetyl-CoA + H2O + Glyoxylate (R00472, EC 2.3.3.9). Catalysed by malate synthase: aceB_1 (DSM26151_04930), aceB_2 (DSM26151_07300).
6. (S)-Malate <=> Oxaloacetate. Reaction R00342 (mdh), as in step 10 of module M00009.

## Glycine cleavage system (module M00621, complete in this genome)
1. Glycine + Lipoylprotein <=> [Protein]-S8-aminomethyldihydrolipoyllysine + CO2 (R03425, EC 1.4.4.2). Catalysed by glycine cleavage system P protein (glycine dehydrogenase): gcvP (DSM26151_19890); glycine cleavage system P protein (glycine dehydrogenase) subunit 1: gcvPA (DSM26151_00640); glycine cleavage system P protein (glycine dehydrogenase) subunit 2: gcvPB (DSM26151_00650).
2. [Protein]-S8-aminomethyldihydrolipoyllysine + Tetrahydrofolate <=> Dihydrolipoylprotein + 5,10-Methylenetetrahydrofolate + Ammonia (R04125, EC 2.1.2.10). Catalysed by glycine cleavage system T protein (aminomethyltransferase): gcvT_1 (DSM26151_19910).
3. Dihydrolipoylprotein => Lipoylprotein. Dihydrolipoylprotein + NAD+ <=> Lipoylprotein + NADH + H+ (R03815, EC 1.8.1.4). Catalysed by dihydrolipoyl dehydrogenase: DSM26151_14260.
4. From the substrate of step 2: Glycine + Tetrahydrofolate => Ammonia + 5,10-Methylenetetrahydrofolate. Glycine + Tetrahydrofolate + NAD+ <=> 5,10-Methylenetetrahydrofolate + Ammonia + CO2 + NADH + H+ (R01221, EC 1.4.1.27). Catalysed by glycine cleavage system P protein (glycine dehydrogenase): gcvP; glycine cleavage system P protein (glycine dehydrogenase) subunit 1: gcvPA; glycine cleavage system P protein (glycine dehydrogenase) subunit 2: gcvPB; dihydrolipoyl dehydrogenase: DSM26151_14260; glycine cleavage system T protein (aminomethyltransferase): gcvT_1; glycine cleavage system H protein: gcvH (DSM26151_19900).

## Serine biosynthesis, glycerate-3P => serine (module M00020, complete in this genome)
1. 3-Phospho-D-glycerate => 3-Phosphonooxypyruvate. 3-Phospho-D-glycerate + NAD+ <=> 3-Phosphonooxypyruvate + NADH + H+ (R01513, EC 1.1.1.95). Catalysed by D-3-phosphoglycerate dehydrogenase / 2-oxoglutarate reductase: serA (DSM26151_18620).
2. 3-Phosphonooxypyruvate => O-Phospho-L-serine. O-Phospho-L-serine + 2-Oxoglutarate <=> 3-Phosphonooxypyruvate + L-Glutamate (R04173, EC 2.6.1.52). Catalysed by phosphoserine aminotransferase: serC (DSM26151_21660).
3. O-Phospho-L-serine => L-Serine. O-Phospho-L-serine + H2O <=> L-Serine + Orthophosphate (R00582, EC 3.1.3.3). Catalysed by phosphoserine phosphatase: serB (DSM26151_15080).

## Cysteine biosynthesis, serine => cysteine (module M00021, complete in this genome)
1. L-Serine => O-Acetyl-L-serine. L-Serine + Acetyl-CoA <=> O-Acetyl-L-serine + CoA (R00586, EC 2.3.1.30). Catalysed by serine O-acetyltransferase: cysE (DSM26151_10100).
2. O-Acetyl-L-serine + Hydrogen sulfide => L-Cysteine. O-Acetyl-L-serine + Hydrogen sulfide <=> L-Cysteine + Acetate (R00897, EC 2.5.1.47). Catalysed by cysteine synthase: cysK1 (DSM26151_10110).

## Phosphate acetyltransferase-acetate kinase pathway, acetyl-CoA => acetate (module M00579, complete in this genome)
1. Acetyl-CoA <=> Acetyl phosphate. Acetyl-CoA + Orthophosphate <=> CoA + Acetyl phosphate (R00230, EC 2.3.1.8). Catalysed by phosphate acetyltransferase: pta (DSM26151_07530).
2. Acetyl phosphate <=> Acetate. ATP + Acetate <=> ADP + Acetyl phosphate (R00315, EC 2.7.2.1). Catalysed by acetate kinase: ackA (DSM26151_07540).

## Reductive pentose phosphate cycle (Calvin cycle) (module M00165, partly present)
1. CO2 + D-Ribulose 1,5-bisphosphate => 3-Phospho-D-glycerate. Reaction R00024.
2. 3-Phospho-D-glycerate <=> 3-Phospho-D-glyceroyl phosphate. Reaction R01512 (pgk), as in step 7 of module M00001.
3. 3-Phospho-D-glyceroyl phosphate <=> D-Glyceraldehyde 3-phosphate. Reaction R01061 (gap2_1, gap, gap2_2), as in step 6 of module M00001.
4. D-Glyceraldehyde 3-phosphate <=> Glycerone phosphate. Reaction R01015 (lerI, tpiA), as in step 5 of module M00001.
5. D-Glyceraldehyde 3-phosphate + Glycerone phosphate <=> D-Fructose 1,6-bisphosphate. Reaction R01068 (kbaY_1, kbaY_2, fba), as in step 4 of module M00001.
6. D-Fructose 1,6-bisphosphate => D-Fructose 6-phosphate. D-Fructose 1,6-bisphosphate + H2O <=> D-Fructose 6-phosphate + Orthophosphate (R00762, EC 3.1.3.11). Catalysed by fructose-1,6-bisphosphatase II: glpX (DSM26151_20190).
7. D-Fructose 6-phosphate + D-Glyceraldehyde 3-phosphate <=> D-Erythrose 4-phosphate + D-Xylulose 5-phosphate. Reaction R01067 (tkt), as in step 8 of module M00004.
8. D-Erythrose 4-phosphate + Glycerone phosphate => Sedoheptulose 1,7-bisphosphate. Sedoheptulose 1,7-bisphosphate <=> Glycerone phosphate + D-Erythrose 4-phosphate (R01829, EC 4.1.2.13). Catalysed by fructose-bisphosphate aldolase, class II: kbaY_1, kbaY_2, fba.
9. From the product of step 7: D-Erythrose 4-phosphate + D-Fructose 6-phosphate <=> Sedoheptulose 7-phosphate + D-Glyceraldehyde 3-phosphate. Reaction R08575 (tal), as in step 7 of module M00004.
10. From the product of step 8: Sedoheptulose 1,7-bisphosphate => Sedoheptulose 7-phosphate. Reaction R01845.
11. Sedoheptulose 7-phosphate + D-Glyceraldehyde 3-phosphate <=> D-Ribose 5-phosphate + D-Xylulose 5-phosphate. Reaction R01641 (tkt), as in step 6 of module M00004.
12. D-Ribose 5-phosphate <=> D-Ribulose 5-phosphate. Reaction R01056 (derI1, rpiB), as in step 5 of module M00004.
13. From the product of step 11: D-Xylulose 5-phosphate <=> D-Ribulose 5-phosphate. Reaction R01529 (rpe), as in step 4 of module M00004.
14. D-Ribulose 5-phosphate => D-Ribulose 1,5-bisphosphate. Reaction R01523.

## Semi-phosphorylative Entner-Doudoroff pathway, gluconate => glycerate-3P (module M00308, partly present)
1. D-Gluconic acid => 2-Dehydro-3-deoxy-D-gluconate. Reaction R01538.
2. 2-Dehydro-3-deoxy-D-gluconate => 2-Dehydro-3-deoxy-6-phospho-D-gluconate. ATP + 2-Dehydro-3-deoxy-D-gluconate <=> ADP + 2-Dehydro-3-deoxy-6-phospho-D-gluconate (R01541, EC 2.7.1.45). Catalysed by 2-dehydro-3-deoxygluconokinase: kdgK (DSM26151_06050).
3. 2-Dehydro-3-deoxy-6-phospho-D-gluconate <=> D-Glyceraldehyde 3-phosphate + Pyruvate (R05605, EC 4.1.2.14). Catalysed by 2-dehydro-3-deoxyphosphogluconate aldolase / (4S)-4-hydroxy-2-oxoglutarate aldolase: eda (DSM26151_06060).
4. D-Glyceraldehyde 3-phosphate <=> 3-Phospho-D-glyceroyl phosphate. Reaction R01061 (gap2_1, gap, gap2_2), as in step 6 of module M00001.
5. 3-Phospho-D-glyceroyl phosphate <=> 3-Phospho-D-glycerate. Reaction R01512 (pgk), as in step 7 of module M00001.

## Further reactions
Acetyl-CoA => Malonyl-CoA. ATP + Acetyl-CoA + HCO3- <=> ADP + Orthophosphate + Malonyl-CoA (R00742, EC 6.4.1.2). Catalysed by acetyl-CoA/propionyl-CoA/long-chain acyl-CoA carboxylase, biotin carboxylase, biotin carboxyl carrier protein: carB_1 (DSM26151_08730).
Propanoyl-CoA => (S)-Methylmalonyl-CoA. ATP + Propanoyl-CoA + HCO3- <=> ADP + Orthophosphate + (S)-Methylmalonyl-CoA (R01859, EC 6.4.1.3). Catalysed by acetyl-CoA/propionyl-CoA/long-chain acyl-CoA carboxylase, biotin carboxylase, biotin carboxyl carrier protein: carB_1; propionyl-CoA/long-chain acyl-CoA carboxylase carboxyl transferase subunit: accD5 (DSM26151_08800).
Crotonoyl-CoA <=> (S)-3-Hydroxybutanoyl-CoA. (S)-3-Hydroxybutanoyl-CoA <=> Crotonoyl-CoA + H2O (R03026, EC 4.2.1.150). Catalysed by short-chain-enoyl-CoA hydratase: crt_2 (DSM26151_19790), crt_3 (DSM26151_26060).
Acetoacetyl-CoA <=> Acetyl-CoA. 2 Acetyl-CoA <=> CoA + Acetoacetyl-CoA (R00238, EC 2.3.1.9). Catalysed by acetyl-CoA C-acetyltransferase: DSM26151_10560, thlA (DSM26151_18830).
Pyruvate => Oxaloacetate. ATP + Pyruvate + HCO3- <=> ADP + Orthophosphate + Oxaloacetate (R00344, EC 6.4.1.1). Catalysed by pyruvate carboxylase: pycA (DSM26151_12860).
Hydrogen peroxide => Oxygen. 2 Hydrogen peroxide <=> Oxygen + 2 H2O (R00009, EC 1.11.1.6). Catalysed by catalase: katA (DSM26151_27130).
Glycine => L-Serine. 5,10-Methylenetetrahydrofolate + Glycine + H2O <=> Tetrahydrofolate + L-Serine (R00945, EC 2.1.2.1). Catalysed by glycine hydroxymethyltransferase: glyA1 (DSM26151_22350).
Acetate => Acetyl-CoA. ATP + Acetate + CoA <=> AMP + Diphosphate + Acetyl-CoA (R00235, EC 6.2.1.1). Catalysed by acetyl-CoA synthetase: acsA (DSM26151_07880).
10-Formyltetrahydrofolate => 5,10-Methenyltetrahydrofolate. 5,10-Methenyltetrahydrofolate + H2O <=> 10-Formyltetrahydrofolate + H+ (R01655, EC 3.5.4.9). Catalysed by methylenetetrahydrofolate dehydrogenase (NADP+) / methenyltetrahydrofolate cyclohydrolase: folD (DSM26151_22340).
5,10-Methenyltetrahydrofolate => 5,10-Methylenetetrahydrofolate. 5,10-Methylenetetrahydrofolate + NADP+ <=> 5,10-Methenyltetrahydrofolate + NADPH (R01220, EC 1.5.1.5). Catalysed by methylenetetrahydrofolate dehydrogenase (NADP+) / methenyltetrahydrofolate cyclohydrolase: folD.
5,10-Methylenetetrahydrofolate => 5-Methyltetrahydrofolate. 5-Methyltetrahydrofolate + NAD+ <=> 5,10-Methylenetetrahydrofolate + NADH + H+ (R07168, EC 1.5.1.54). Catalysed by methylenetetrahydrofolate reductase (NADH): metF (DSM26151_11960).
Propanoyl-CoA => Propenoyl-CoA. Propanoyl-CoA + Oxygen <=> Propenoyl-CoA + Hydrogen peroxide (R12356, EC 1.3.3.6). Catalysed by acyl-CoA oxidase: DSM26151_24650.
3-Oxopropanoate => Acetyl-CoA. 3-Oxopropanoate + CoA + NAD+ <=> Acetyl-CoA + CO2 + NADH + H+ (R00705, EC 1.2.1.18, 1.2.1.27). Catalysed by malonate-semialdehyde dehydrogenase (acetylating) / methylmalonate-semialdehyde dehydrogenase: bauC_1 (DSM26151_04710), bauC_2 (DSM26151_27760).
3-Oxopropanoate => Acetyl-CoA. 3-Oxopropanoate + CoA + NADP+ <=> Acetyl-CoA + CO2 + NADPH + H+ (R00706, EC 1.2.1.18). Catalysed by malonate-semialdehyde dehydrogenase (acetylating) / methylmalonate-semialdehyde dehydrogenase: bauC_1, bauC_2.
D-Ribose 5-phosphate <=> 5-Phospho-alpha-D-ribose 1-diphosphate. ATP + D-Ribose 5-phosphate <=> AMP + 5-Phospho-alpha-D-ribose 1-diphosphate (R01049, EC 2.7.6.1). Catalysed by ribose-phosphate pyrophosphokinase: prs (DSM26151_20680).
2-Oxoglutarate <=> L-Glutamate. L-Glutamate + NADP+ + H2O <=> 2-Oxoglutarate + Ammonia + NADPH + H+ (R00248, EC 1.4.1.3). Catalysed by glutamate dehydrogenase (NAD(P)+): gdhA (DSM26151_04300).
Pyruvate => Acetyl-CoA. Pyruvate + CoA + NAD+ <=> Acetyl-CoA + CO2 + NADH + H+ (R00209, EC 1.2.1.104). Catalysed by pyruvate dehydrogenase E1 component: aceE (DSM26151_14080); dihydrolipoyl dehydrogenase: DSM26151_14260; pyruvate dehydrogenase E2 component (dihydrolipoyllysine-residue acetyltransferase): DSM26151_14250.
Butanoyl-CoA => Crotonoyl-CoA. Butanoyl-CoA + FAD <=> FADH2 + Crotonoyl-CoA (R01175, EC 1.3.3.6). Catalysed by acyl-CoA oxidase: DSM26151_24650.
(S)-3-Hydroxybutanoyl-CoA <=> Acetoacetyl-CoA. (S)-3-Hydroxybutanoyl-CoA + NADP+ <=> Acetoacetyl-CoA + NADPH + H+ (R01976, EC 1.1.1.157). Catalysed by 3-hydroxybutyryl-CoA dehydrogenase: hbd (DSM26151_26050).
2-Oxoglutarate => Succinyl-CoA. 2-Oxoglutarate + CoA + NAD+ <=> Succinyl-CoA + CO2 + NADH + H+ (R08549, EC 1.2.1.105). Catalysed by dihydrolipoyl dehydrogenase: DSM26151_14260; multifunctional 2-oxoglutarate metabolism enzyme: kgd.
alpha-D-Glucose 6-phosphate <=> beta-D-Fructose 6-phosphate (R02740, EC 5.3.1.9). Catalysed by glucose-6-phosphate isomerase: pgi.
L-Serine => Ammonia + Pyruvate. L-Serine <=> Pyruvate + Ammonia (R00220, EC 4.3.1.17, 4.3.1.19). Catalysed by L-serine dehydratase: sdaA (DSM26151_20960); threonine dehydratase: tdcB (DSM26151_20370).
D-Gluconic acid => 6-Phospho-D-gluconate. ATP + D-Gluconic acid <=> ADP + 6-Phospho-D-gluconate (R01737, EC 2.7.1.12). Catalysed by gluconokinase: DSM26151_09860.
D-Glucono-1,5-lactone => D-Gluconic acid. D-Glucono-1,5-lactone + H2O <=> D-Gluconic acid (R01519, EC 3.1.1.17). Catalysed by gluconolactonase: gnl (DSM26151_02360).

## Modules complete in this genome
Serine biosynthesis, glycerate-3P => serine (M00020)
Cysteine biosynthesis, serine => cysteine (M00021)
Citrate cycle, first carbon oxidation, oxaloacetate => 2-oxoglutarate (M00010)
Citrate cycle, second carbon oxidation, 2-oxoglutarate => oxaloacetate (M00011)
Glyoxylate cycle (M00012)
Glycolysis, core module involving three-carbon compounds (M00002)
Pentose phosphate pathway (Pentose phosphate cycle) (M00004)
PRPP biosynthesis, ribose-5P => PRPP (M00005)
Pentose phosphate pathway, oxidative phase, glucose-6P => ribulose-5P (M00006)
Glycolysis (Embden-Meyerhof pathway), glucose => pyruvate (M00001)
Pentose phosphate pathway, non-oxidative phase, fructose-6P => ribose-5P (M00007)
Citrate cycle (TCA cycle, Krebs cycle) (M00009)
Glycine cleavage system (M00621)
Phosphate acetyltransferase-acetate kinase pathway, acetyl-CoA => acetate (M00579)
Pyruvate oxidation, pyruvate => acetyl-CoA (M00307)
Methylcitrate cycle (M00982)
